Purine metabolism in Methanobacterium sp. (strain SWAN-1)
Subsystem of Path2Models BMID000000141460, a genome-scale metabolic model of Methanobacterium sp. (strain SWAN-1). It holds 65 reactions and 94 genes.
The model assigns no subsystems; reactions are grouped by the KEGG pathway of their KEGG reaction, so a group may be only a fragment of its pathway. Arrows are two-way because the pipeline did not curate directions.

- H(+) + AMP + 5-phosphoribosyl diphosphate <=> ATP + D-ribose 5-phosphate in the intracellular. ATP:D-ribose-5-phosphate diphosphotransferase (EC 2.7.6.1), encoded by MSWAN_RS02220 [MSWAN_0443] or MetaCyc_GHW8_453_MONOMER. KEGG R01049.
- alpha-D-ribose 1-phosphate(2-) <=> D-ribose 5-phosphate in the intracellular. D-Ribose 1,5-phosphomutase (EC 5.4.2.2, 5.4.2.7), encoded by glmM [MSWAN_0179]. KEGG R01057.
- H2O + L-glutamine zwitterion + 5-phosphoribosyl diphosphate <=> diphosphate(3-) + 5-phosphonato-D-ribosylaminium(1-) + L-glutamate in the intracellular. 5-phosphoribosylamine:diphosphate phospho-alpha-D-ribosyltransferase (glutamate-amidating) (EC 2.4.2.14), encoded by purF [MSWAN_0509] or MetaCyc_GHW8_520_MONOMER. KEGG R01072.
- H2O + 5'-xanthylate(2-) + ATP + L-glutamine zwitterion <=> 2 H(+) + diphosphate(3-) + GMP(3-) + AMP + L-glutamate in the intracellular. Xanthosine-5'-phosphate:L-glutamine amido-ligase (AMP-forming) (EC 6.3.4.1, 6.3.5.2), encoded by guaA [MSWAN_0298] or MSWAN_RS01540 [MSWAN_0305] or MetaCyc_GHW8_1822_MONOMER or MetaCyc_GHW8_1823_MONOMER or MetaCyc_GHW8_306_MONOMER or MetaCyc_GHW8_313_MONOMER. KEGG R01231.
- H2O + ATP + L-glutamine zwitterion + N(2)-formyl-N(1)-(5-phospho-D-ribosyl)glycinamide(2-) <=> H(+) + 2-(Formamido)-N1-(5-prime-phosphoribosyl)acetamidine + ADP + L-glutamate + phosphate in the intracellular. 5'-Phosphoribosylformylglycinamide:L-glutamine amido-ligase (ADP-forming) (EC 6.3.5.3), encoded by purQ [MSWAN_0495] or purS [MSWAN_0496] or purL [MSWAN_2332] or MetaCyc_GHW8_507_MONOMER or MetaCyc_GHW8_506_MONOMER or MetaCyc_GHW8_2386_MONOMER. KEGG R04463.
- H(+) + ATP + 2-(Formamido)-N1-(5-prime-phosphoribosyl)acetamidine <=> H(+) + 5-amino-1-(5-phosphonato-D-ribosyl)imidazol-3-ium + ADP + phosphate in the intracellular. 2-(Formamido)-N1-(5-phosphoribosyl)acetamidine cyclo-ligase (ADP-forming) (EC 6.3.3.1), encoded by purM [MSWAN_2100] or MetaCyc_GHW8_2142_MONOMER. KEGG R04208.
- 2 H(+) + 5-amino-1-(5-phosphonato-D-ribosyl)imidazole-4-carboxylate <=> CO(2) + 5-amino-1-(5-phosphonato-D-ribosyl)imidazol-3-ium in the intracellular. 1-(5-phospho-D-ribosyl)-5-amino-4-imidazolecarboxylate carboxy-lyase (EC 4.1.1.21), encoded by MetaCyc_GHW8_2361_MONOMER. KEGG R04209.
- 2 H(+) + carbamoyl phosphate(2-) + ADP <=> CO(2) + NH4(+) + ATP in the intracellular. ATP:carbamate phosphotransferase (EC 2.7.2.2), no gene assigned. KEGG R00150.
- H(+) + adenine + H2O <=> NH4(+) + hypoxanthine in the intracellular. Adenine aminohydrolase (EC 3.5.4.2), encoded by ade [MSWAN_0308] or MetaCyc_GHW8_316_MONOMER. KEGG R01244.
- hypoxanthine + 5-phosphoribosyl diphosphate <=> diphosphate(3-) + IMP(2-) in the intracellular. IMP:diphosphate phospho-D-ribosyltransferase (EC 2.4.2.8), encoded by MetaCyc_GHW8_2339_MONOMER. KEGG R01132.
- IMP(2-) + H2O <=> 5-formamido-1-(5-phospho-D-ribosyl)imidazole-4-carboxamide(2-) in the intracellular. IMP 1,2-hydrolase (decyclizing) (EC 2.1.2.3, 3.5.4.10), encoded by MSWAN_RS01030 [MSWAN_0208] or MetaCyc_GHW8_210_MONOMER. KEGG R01127.
- ATP + 5-amino-1-(5-phospho-D-ribosyl)imidazole-4-carboxamide(2-) + formate <=> 5-formamido-1-(5-phospho-D-ribosyl)imidazole-4-carboxamide(2-) + ADP + phosphate in the intracellular. 5-formaminoimidazole-4-carboxamide-1-beta-D-ribofuranosyl 5'-monophosphate synthetase (EC 6.3.4.-), encoded by MSWAN_RS10365 [MSWAN_2096] or MetaCyc_GHW8_2138_MONOMER. KEGG R06975.
- 10-formyltetrahydrofolate(2-) + 5-amino-1-(5-phospho-D-ribosyl)imidazole-4-carboxamide(2-) <=> 5-formamido-1-(5-phospho-D-ribosyl)imidazole-4-carboxamide(2-) + (6S)-5,6,7,8-tetrahydrofolate in the intracellular. 10-Formyltetrahydrofolate:5'-phosphoribosyl-5-amino-4-imidazolecarboxamide formyltransferase (EC 2.1.2.3), encoded by MSWAN_RS10365 [MSWAN_2096]. KEGG R04560.
- H(+) + IMP(2-) + L-aspartate(1-) + GTP <=> 2 H(+) + GDP(2-) + N(6)-(1,2-dicarboxylatoethyl)-AMP(4-) + phosphate in the intracellular. IMP:L-aspartate ligase (GDP-forming) (EC 6.3.4.4), encoded by MSWAN_RS06940 [MSWAN_1397] or MetaCyc_GHW8_1426_MONOMER. KEGG R01135.
- AMP + fumarate(2-) <=> N(6)-(1,2-dicarboxylatoethyl)-AMP(4-) in the intracellular. N6-(1,2-dicarboxyethyl)AMP AMP-lyase (fumarate-forming) (EC 4.3.2.2), encoded by purB [MSWAN_0098] or MetaCyc_GHW8_99_MONOMER. KEGG R01083.
- thioredoxin + GDP(2-) <=> thioredoxin disulfide + H2O + dGDP in the intracellular. 2'-Deoxyguanosine 5'-diphosphate:oxidized-thioredoxin 2'-oxidoreductase (EC 1.17.4.1), encoded by MSWAN_RS02835 [MSWAN_0567]. KEGG R02019.
- H(+) + ATP + dGDP <=> dGTP(3-) + ADP in the intracellular. ATP:dGDP phosphotransferase (EC 2.7.4.6), encoded by ndk [MSWAN_1754] or MetaCyc_GHW8_1788_MONOMER. KEGG R01857.
- thioredoxin + GTP <=> thioredoxin disulfide + H2O + dGTP(3-) in the intracellular. 2'-Deoxyguanosine 5'-triphosphate:oxydized-thioredoxin 2'-oxidoreductase (EC 1.17.4.2), encoded by nrdD [MSWAN_0101]. KEGG R02020.
- diphosphate(3-) + DNA <=> dGTP(3-) + DNA in the intracellular. Deoxyguanosine 5'-triphosphate:DNA deoxynucleotidyltransferase (DNA-directed) (EC 2.7.7.7), encoded by polC [MSWAN_0100] or MSWAN_RS04570 [MSWAN_0914] or MSWAN_RS11090 [MSWAN_2236] or MSWAN_RS11955 [MSWAN_2409]. KEGG R00376.
- H2O + dGTP(3-) <=> H(+) + diphosphate(3-) + dGMP(2-) in the intracellular. 2'-Deoxyguanosine 5'-triphosphate diphosphohydrolase (EC 3.5.4.25, 3.6.1.-, 3.6.1.19, 3.6.1.23, 3.6.1.55, 3.6.1.56), encoded by MSWAN_RS11995 [MSWAN_2417]. KEGG R01855.
- H2O + dGMP(2-) <=> 2'-deoxyguanosine + phosphate in the intracellular. 2'-Deoxyguanosine 5'-monophosphate phosphohydrolase (EC 3.1.3.2, 3.1.3.31, 3.1.3.5, 3.1.3.6, 3.6.1.11), encoded by surE [MSWAN_2424]. KEGG R01968.
- H(+) + dGMP(2-) + ADP <=> ATP + 2'-deoxyguanosine in the intracellular. ATP:deoxyguanosine 5'-phosphotransferase (EC 2.7.1.113, 2.7.1.74), encoded by surE [MSWAN_2424]. KEGG R01967.
- ATP <=> diphosphate(3-) + 3',5'-cyclic AMP(1-) in the intracellular. ATP diphosphate-lyase (cyclizing; 3',5'-cyclic-AMP-forming) (EC 4.6.1.1), encoded by cyaB [MSWAN_0568] or MetaCyc_GHW8_580_MONOMER. KEGG R00089.
- ATP + A 3'-phosphopolynucleotide <=> diphosphate(3-) + A 3'-phosphopolynucleotide in the intracellular. ATP:polynucleotide adenylyltransferase (EC 2.7.7.19, 2.7.7.48, 2.7.7.6), encoded by MSWAN_RS01160 [MSWAN_0229] or MSWAN_RS01165 [MSWAN_0230] or rpoB [MSWAN_0231] or MSWAN_RS01175 [MSWAN_0232] or rpoA2 [MSWAN_0233] or MSWAN_RS02330 [MSWAN_0464] or MSWAN_RS07110 [MSWAN_1432] or MSWAN_RS07115 [MSWAN_1433] or MSWAN_RS07135 [MSWAN_1437] or MSWAN_RS08690 [MSWAN_1760] or spt4 [MSWAN_1761] or MSWAN_RS11325 [MSWAN_2282] or MSWAN_RS11360 [MSWAN_2289] or MSWAN_RS11310 [MSWAN_2279]. KEGG R00435.
- A 3'-phosphopolynucleotide + GTP <=> diphosphate(3-) + A 3'-phosphopolynucleotide in the intracellular. GTP:RNA guanylyltransferase (DNA-directed) (EC 2.7.7.48, 2.7.7.6), encoded by MSWAN_RS01160 [MSWAN_0229] or MSWAN_RS01165 [MSWAN_0230] or rpoB [MSWAN_0231] or MSWAN_RS01175 [MSWAN_0232] or rpoA2 [MSWAN_0233] or MSWAN_RS02330 [MSWAN_0464] or MSWAN_RS07110 [MSWAN_1432] or MSWAN_RS07115 [MSWAN_1433] or MSWAN_RS07135 [MSWAN_1437] or MSWAN_RS08690 [MSWAN_1760] or spt4 [MSWAN_1761] or MSWAN_RS11325 [MSWAN_2282] or MSWAN_RS11360 [MSWAN_2289] or MSWAN_RS11310 [MSWAN_2279]. KEGG R00441.
- diphosphate(3-) + DNA <=> dATP + DNA in the intracellular. Deoxyadenosine 5'-triphosphate:DNA deoxynucleotidyltransferase (DNA-directed) (EC 2.7.7.7), encoded by polC [MSWAN_0100] or MSWAN_RS04570 [MSWAN_0914] or MSWAN_RS11090 [MSWAN_2236] or MSWAN_RS11955 [MSWAN_2409]. KEGG R00375.
- thioredoxin + ATP <=> thioredoxin disulfide + H2O + dATP in the intracellular. 2'-Deoxyadenosine 5'-triphosphate:oxydized-thioredoxin 2'-oxidoreductase (EC 1.17.4.2), encoded by nrdD [MSWAN_0101]. KEGG R02014.
- ATP + dADP <=> dATP + ADP in the intracellular. ATP:dADP phosphotransferase (EC 2.7.4.6), encoded by ndk [MSWAN_1754] or MetaCyc_GHW8_1788_MONOMER. KEGG R01137.
- pyruvate + dATP <=> H(+) + dADP + phosphoenolpyruvate in the intracellular. dATP:pyruvate 2-O-phosphotransferase (EC 2.7.1.40), encoded by ndk [MSWAN_1754]. KEGG R01138.
- thioredoxin + ADP <=> thioredoxin disulfide + H2O + dADP in the intracellular. 2'-Deoxyadenosine 5'-diphosphate:oxidized-thioredoxin 2'-oxidoreductase (EC 1.17.4.1), encoded by MSWAN_RS02835 [MSWAN_0567] or MetaCyc_GHW8_579_MONOMER. KEGG R02017.
- dADP + ADP <=> ATP + dAMP in the intracellular. ATP:dAMP phosphotransferase (EC 2.7.4.11, 2.7.4.3), encoded by MSWAN_RS02995 [MSWAN_0597] or MSWAN_RS07185 [MSWAN_1446]. KEGG R01547.
- H2O + dAMP <=> 2'-deoxyadenosine + phosphate in the intracellular. 2'-Deoxyadenosine 5'-monophosphate phosphohydrolase (EC 3.1.3.5), encoded by surE [MSWAN_2424]. KEGG R02088.
- H(+) + dAMP + ADP <=> ATP + 2'-deoxyadenosine in the intracellular. ATP:deoxyadenosine 5'-phosphotransferase (EC 2.7.1.74, 2.7.1.76), encoded by surE [MSWAN_2424]. KEGG R02089.
- pyruvate + ATP <=> H(+) + ADP + phosphoenolpyruvate in the intracellular. ATP:pyruvate 2-O-phosphotransferase (EC 2.7.1.40), encoded by ndk [MSWAN_1754] or ppsA [MSWAN_2028]. KEGG R00200.
- H(+) + pyruvate + GTP <=> H(+) + GDP(2-) + phosphoenolpyruvate in the intracellular. GTP:pyruvate 2-O-phosphotransferase (EC 2.7.1.40), encoded by ndk [MSWAN_1754]. KEGG R00430.
- H(+) + GTP + ADP <=> ATP + GDP(2-) in the intracellular. ATP:GDP phosphotransferase (EC 2.7.4.6, 2.7.4.8), encoded by ndk [MSWAN_1754] or MetaCyc_GHW8_1788_MONOMER. KEGG R00330.
- H(+) + H2O + GTP <=> H(+) + GDP(2-) + phosphate in the intracellular. GTP phosphohydrolase (EC 3.6.1.15, 3.6.1.3, 3.6.1.5, 3.6.5.-, 3.6.5.1, 3.6.5.2, 3.6.5.3, 3.6.5.4, 3.6.5.5, 3.6.5.6, 3.6.5.n1), no gene assigned. KEGG R00335.
- pyruvate + dGTP(3-) <=> H(+) + dGDP + phosphoenolpyruvate in the intracellular. dGTP:pyruvate 2-O-phosphotransferase (EC 2.7.1.40), encoded by ndk [MSWAN_1754]. KEGG R01858.
- adenine + 5-phosphoribosyl diphosphate <=> diphosphate(3-) + AMP in the intracellular. AMP:diphosphate phospho-D-ribosyltransferase (EC 2.4.2.7, 2.4.2.8), encoded by hpt [MSWAN_2285] or MetaCyc_GHW8_2339_MONOMER. KEGG R00190.
- 2 H(+) + diphosphate(3-) + GMP(3-) + AMP <=> NH4(+) + 5'-xanthylate(2-) + ATP in the intracellular. Xanthosine-5'-phosphate:ammonia ligase (AMP-forming) (EC 6.3.4.1, 6.3.5.2), encoded by guaA [MSWAN_0298] or MSWAN_RS01540 [MSWAN_0305]. KEGG R01230.
- H(+) + NADH(2-) + 5'-xanthylate(2-) <=> IMP(2-) + H2O + NAD(+) in the intracellular. IMP:NAD+ oxidoreductase (EC 1.1.1.205), encoded by guaB [MSWAN_1264] or MSWAN_RS10425 [MSWAN_2108] or MetaCyc_GHW8_1293_MONOMER. KEGG R01130.
- inosine + phosphate <=> IMP(2-) + H2O in the intracellular. Inosine 5'-monophosphate phosphohydrolase (EC 3.1.3.1, 3.1.3.31, 3.1.3.5), encoded by surE [MSWAN_2424]. KEGG R01126.
- H2O + ITP(3-) <=> H(+) + diphosphate(3-) + IMP(2-) in the intracellular. Inosine 5'-triphosphate pyrophosphohydrolase (EC 3.6.1.-, 3.6.1.19, 3.6.1.8), encoded by MSWAN_RS11995 [MSWAN_2417]. KEGG R00720.
- H2O + GTP <=> H(+) + diphosphate(3-) + GMP(3-) in the intracellular. GTP diphosphohydrolase (diphosphate-forming) (EC 3.5.4.25, 3.6.1.19, 3.6.1.55, 3.6.1.8, 3.6.1.9), encoded by MSWAN_RS11995 [MSWAN_2417]. KEGG R00426.
- guanosine + phosphate <=> GMP(3-) + H2O in the intracellular. Guanosine 5'-monophosphate phosphohydrolase (EC 3.1.3.1, 3.1.3.2, 3.1.3.25, 3.1.3.31, 3.1.3.5, 3.1.3.6, 3.6.1.11), encoded by surE [MSWAN_2424]. KEGG R01227.
- guanine + 5-phosphoribosyl diphosphate <=> diphosphate(3-) + GMP(3-) in the intracellular. GMP:diphosphate 5-phospho-alpha-D-ribosyltransferase (EC 2.4.2.22, 2.4.2.7, 2.4.2.8), encoded by hpt [MSWAN_2285]. KEGG R01229.
- H(+) + diphosphate(3-) + 5'-xanthylate(2-) <=> XTP(3-) + H2O in the intracellular. XTP pyrophosphohydrolase (EC 3.6.1.-, 3.6.1.19), encoded by MSWAN_RS11995 [MSWAN_2417]. KEGG R02720.
- dITP + H2O <=> H(+) + diphosphate(3-) + dIMP in the intracellular. 2'-Deoxyinosine-5'-triphosphate pyrophosphohydrolase (EC 3.6.1.-, 3.6.1.19), encoded by MSWAN_RS11995 [MSWAN_2417]. KEGG R03531.
- diphosphate(3-) + 3',5'-cyclic GMP(1-) <=> GTP in the intracellular. GTP diphosphate-lyase (cyclizing; 3',5'-cyclic-GMP-forming) (EC 4.6.1.1, 4.6.1.2), encoded by cyaB [MSWAN_0568]. KEGG R00434.
- 5-phosphoribosyl diphosphate + 5-amino-4-imidazolecarboxyamide <=> diphosphate(3-) + 5-amino-1-(5-phospho-D-ribosyl)imidazole-4-carboxamide(2-) in the intracellular. 1-(5'-Phosphoribosyl)-5-amino-4-imidazolecarboxamide:pyrophosphate phosphoribosyltransferase (EC 2.4.2.7), encoded by hpt [MSWAN_2285]. KEGG R04378.
- (2S)-2-[5-amino-1-(5-O-phosphonato-beta-D-ribosyl)imidazole-4-carboxamido]succinate <=> 5-amino-1-(5-phospho-D-ribosyl)imidazole-4-carboxamide(2-) + fumarate(2-) in the intracellular. 1-(5'-Phosphoribosyl)-5-amino-4-(N-succinocarboxamide)-imidazole AMP-lyase (EC 4.3.2.2), encoded by purB [MSWAN_0098] or MetaCyc_GHW8_99_MONOMER. KEGG R04559.
- H(+) + ATP + sulfate <=> diphosphate(3-) + adenosine 5'-phosphosulfate in the intracellular. ATP:sulfate adenylyltransferase (EC 2.7.7.4), encoded by MetaCyc_GHW8_246_MONOMER. KEGG R00529.
- H2O + 5'-xanthylate(2-) <=> xanthosine + phosphate in the intracellular. Xanthosine 5'-phosphate phosphohydrolase (EC 3.1.3.5), encoded by surE [MSWAN_2424]. KEGG R02719.
- H(+) + N(1)-(5-phospho-D-ribosyl)glycinamide(1-) + ADP + phosphate <=> glycine + ATP + 5-phosphonato-D-ribosylaminium(1-) in the intracellular. 5-Phospho-D-ribosylamine:glycine ligase (ADP-forming) (EC 6.3.4.13), encoded by purD [MSWAN_2436] or MetaCyc_GHW8_2493_MONOMER. KEGG R04144.
- H(+) + (2S)-2-[5-amino-1-(5-O-phosphonato-beta-D-ribosyl)imidazole-4-carboxamido]succinate + ADP + phosphate <=> ATP + L-aspartate(1-) + 5-amino-1-(5-phosphonato-D-ribosyl)imidazole-4-carboxylate in the intracellular. 1-(5-Phosphoribosyl)-5-amino-4-carboxyimidazole:L-aspartate ligase (ADP-forming) (EC 6.3.2.6), encoded by purC [MSWAN_0497] or MetaCyc_GHW8_508_MONOMER. KEGG R04591.
- 5-amino-1-(5-phosphonato-D-ribosyl)imidazole-4-carboxylate <=> 5-carboxylatoamino-1-(5-O-phosphonato-D-ribosyl)imidazole(3-) in the intracellular. 5-carboxyamino-1-(5-phospho-D-ribosyl)imidazole carboxymutase (EC 5.4.99.18), encoded by purE [MSWAN_2307]. KEGG R07405.
- ATP + ADP <=> ATP + ADP in the intracellular. ATP:ADP phosphatransferase (EC 2.4.2.12, 2.7.4.6, 3.6.4.10), encoded by ndk [MSWAN_1754]. KEGG R00124.
- AMP + ATP <=> 2 ADP in the intracellular. ATP:AMP phosphotransferase (EC 2.7.4.3), encoded by MSWAN_RS02995 [MSWAN_0597] or MSWAN_RS07185 [MSWAN_1446] or MetaCyc_GHW8_611_MONOMER or MetaCyc_GHW8_1476_MONOMER or MetaCyc_GHW8_1886_MONOMER. KEGG R00127.
- H(+) + ATP + IDP <=> ITP(3-) + ADP in the intracellular. ATP:IDP phosphotransferase (EC 2.7.4.6), encoded by ndk [MSWAN_1754]. KEGG R00722.
- 2 H(+) + guanosine 3',5'-bis(diphosphate) + phosphate <=> H(+) + guanosine 3'-diphosphate 5'-triphosphate + H2O in the intracellular. guanosine 3'-diphosphate 5'-triphosphate 5'-phosphohydrolase (EC 3.6.1.11, 3.6.1.40), encoded by MSWAN_RS11005 [MSWAN_2219]. KEGG R03409.
- dIDP + ATP <=> dITP + ADP in the intracellular. ATP:dIDP phosphotransferase (EC 2.7.4.6), encoded by ndk [MSWAN_1754]. KEGG R03530.
- H2O + ATP <=> H(+) + ADP + phosphate in the intracellular. ATP phosphohydrolase (EC 3.6.3.6), encoded by MSWAN_RS01935 [MSWAN_0387] or ahaH [MSWAN_1966] or MSWAN_RS09725 [MSWAN_1967] or MSWAN_RS09730 [MSWAN_1968] or MSWAN_RS09735 [MSWAN_1969] or MSWAN_RS09740 [MSWAN_1970] or MSWAN_RS09745 [MSWAN_1971] or MSWAN_RS09750 [MSWAN_1972] or MSWAN_RS09755 [MSWAN_1973] or MSWAN_RS09760 [MSWAN_1974] or MetaCyc_GHW8_857_MONOMER or MetaCyc_GHW8_880_MONOMER or MetaCyc_GHW8_1429_MONOMER or MetaCyc_GHW8_395_MONOMER or MetaCyc_GHW8_429_MONOMER or MetaCyc_GHW8_589_MONOMER or MetaCyc_GHW8_1863_MONOMER or MetaCyc_GHW8_2472_MONOMER. KEGG R00086.
- H(+) + AMP + ADP <=> adenosine + ATP in the intracellular. ATP:adenosine 5'-phosphotransferase (EC 2.7.1.20, 2.7.1.74), encoded by surE [MSWAN_2424]. KEGG R00185.
- adenosine + phosphate <=> AMP + H2O in the intracellular. Adenosine 5'-monophosphate phosphohydrolase (EC 3.1.3.1, 3.1.3.2, 3.1.3.31, 3.1.3.5, 3.1.3.6, 3.6.1.11, 3.6.1.5, 3.6.1.9), encoded by surE [MSWAN_2424]. KEGG R00183.
- urea + glyoxylate <=> (-)-ureidoglycolate in the intracellular. (S)-ureidoglycolate urea-lyase (glyoxylate-forming) (EC 4.3.2.3), encoded by MetaCyc_GHW8_84_MONOMER. KEGG R00776.